One subsystem of Path2Models BMID000000141330, a genome-scale metabolic model of Aromatoleum aromaticum (strain EbN1): 4 reactions and 12 genes.
The model assigns no subsystems; reactions are grouped by the KEGG pathway of their KEGG reaction, so a group may be only a fragment of its pathway. Arrows are two-way because the pipeline did not curate directions.

1. (R)-3-Hydroxybutanoate:NAD+ oxidoreductase, EC 1.1.1.30
   (R)-3-hydroxybutanoate + NAD(+) <-> H(+) + NADH(2-) + acetoacetate  (intracellular)
   Genes: ebA5833 or MetaCyc_GJTA_3362_MONOMER
   KEGG R01361

2. (S)-3-hydroxy-3-methylglutaryl-CoA acetoacetate-lyase (acetyl-CoA-forming), EC 4.1.3.4
   acetoacetate + acetyl-CoA(4-) <-> (3S)-3-hydroxy-3-methylglutaryl-CoA(5-)  (intracellular)
   Genes: ebA4662 or MetaCyc_GJTA_2672_MONOMER
   KEGG R01360

3. succinyl-CoA:acetoacetate CoA-transferase, EC 2.8.3.5
   acetoacetate + succinyl-CoA(5-) <-> acetoacetyl-CoA(4-) + succinate(2-)  (intracellular)
   Genes: ebA4718 or ebA4719
   KEGG R00410

4. Acetyl-CoA:acetyl-CoA C-acetyltransferase, EC 2.3.1.16, 2.3.1.9
   CoA + acetoacetyl-CoA(4-) <-> 2 acetyl-CoA(4-)  (intracellular)
   Genes: c1A212 or c2A172 or ebA3639 or ebA5202 or ebA5673 or p2A409
   KEGG R00238

Subsystem: Synthesis and degradation of ketone bodies